One subsystem of EhellemSwiss (maureencarey/paradigm), a genome-scale metabolic model of an organism or community that the file does not name: 3 reactions and 2 genes.
The model file names no subsystems; reactions are grouped by the subsystem or pathway that their identifiers have in BiGG, VMH, KEGG or MetaCyc, so a group may be only a fragment of its pathway.

- H+ + Methylglyoxal + NADPH → L-Lactaldehyde + NADP+ in the cytosol. L-Lactaldehyde:NADP+ 1-oxidoreductase (EC 1.2.1.49, 1.1.1.283), encoded by KMI_010780-t26_1-p1.
- H2O + (R)-S-Lactoylglutathione → Reduced glutathione + H+ + D-Lactate in the cytosol. Hydroxyacylglutathione hydrolase (EC 3.1.2.6), encoded by KMI_020510-t26_1-p1.
- H+ + Methylglyoxal + NADPH → Acetol cytosol + NADP+ in the cytosol. Aldose reductase (methylglyoxal) (EC 1.1.1.-), encoded by KMI_010780-t26_1-p1.

Genes: KMI_010780-t26_1-p1, KMI_020510-t26_1-p1

Subsystem: Methylglyoxal Metabolism